v4.1.2 (Halion1/dFBA-Y.lipo): Pentose and glucuronate interconversions
Organism: Yarrowia lipolytica
15 reactions and 23 genes.

1. alcohol dehydrogenase (glycerol, NADP) (y000164), EC 1.1.1.-, 1.1.1.21
   D-glyceraldehyde + H+ + NADPH => glycerol + NADP(+)  (cytoplasm)
   Genes: YALI0A15906g or YALI0B07117g or YALI0B21780g or YALI0C09119g or YALI0C13508g or YALI0D04092g or YALI0D07634g or YALI0E18348g or YALI0F06974g or YALI0F18590g
   Evidence: PMID 12210903
   Note: Reaction included due to bidirectional BLAST with S. cerevisiae gene, added by getModelFromHomology

2. aldehyde dehydrogenase (2-methylbutanol, NADP) (y000168), EC 1.1.1.-, 1.1.1.2
   2-methylbutanal + H+ + NADPH => 2-methylbutanol + NADP(+)  (cytoplasm)
   Genes: YALI0A15906g or YALI0B07117g or YALI0B21780g or YALI0C09119g or YALI0C13508g or YALI0D04092g or YALI0E18348g or YALI0F06974g or YALI0F18590g
   Evidence: PMID 12210903, 12423374
   Note: Reaction included due to bidirectional BLAST with S. cerevisiae gene, added by getModelFromHomology

3. arabinose reductase (y000205), EC 1.1.1.-, 1.1.1.21
   H+ + NADPH + L-arabinose => NADP(+) + L-arabinitol  (cytoplasm)
   Genes: YALI0D07634g
   Note: Reaction included due to bidirectional BLAST with S. cerevisiae gene, added by getModelFromHomology

4. D-sorbitol dehydrogenase (D-fructose producing) (y000323), EC 1.1.1.14
   D-glucitol + NAD => D-fructose + H+ + NADH  (cytoplasm)
   Genes: YALI0E12463g
   Note: Reaction included due to orthology and bidirectional BLAST with S. cerevisiae gene, added by getModelFromHomology

5. L-lactaldehyde:NADP+ 1-oxidoreductase (y000688), EC 1.1.1.-, 1.1.1.21, 1.1.1.265, 1.1.1.283
   H+ + methylglyoxal + NADPH => (S)-lactaldehyde + NADP(+)  (cytoplasm)
   Genes: YALI0B08052g or YALI0C20251g or YALI0D07062g or YALI0D07634g or YALI0D08778g or YALI0D11616g or YALI0D12386g or YALI0F09097g or YALI0F24937g
   Evidence: PMID 12722185

6. L-sorbitol dehydrogenase (L-sorbose-producing) (y000691), EC 1.1.1.14
   L-glucitol + NAD => H+ + L-sorbose + NADH  (cytoplasm)
   Genes: YALI0E12463g
   Note: Reaction included due to orthology and bidirectional BLAST with S. cerevisiae gene, added by getModelFromHomology

7. ribulose 5-phosphate 3-epimerase (y000984), EC 5.1.3.1
   D-ribulose 5-phosphate <=> D-xylulose 5-phosphate  (cytoplasm)
   Genes: YALI0C11880g
   Evidence: PMID 9032985
   Note: Reaction included due to orthology and bidirectional BLAST with S. cerevisiae gene, added by getModelFromHomology

8. UTP-glucose-1-phosphate uridylyltransferase (y001084), EC 2.7.7.9
   D-glucose 1-phosphate + H+ + UTP <=> diphosphate + UDP-D-glucose  (cytoplasm)
   Genes: YALI0A02310g
   Evidence: PMID 7588797
   Note: Reaction included due to orthology and bidirectional BLAST with S. cerevisiae gene, added by getModelFromHomology

9. UDP-glucose:NAD+ 6-oxidoreductase (y200017), EC 1.1.1.22
   H2O + 2 NAD + UDP-D-glucose <=> 3 H+ + 2 NADH + UDP-D-glucuronate  (cytoplasm)
   Genes: YALI0D02321g
   Note: Reaction curated by previous model reconstruction (iNL895, iYL619_PCP, etc.)

10. xylose reductase (y001093), EC 1.1.1.-, 1.1.1.21
   H+ + NADPH + D-xylose => NADP(+) + xylitol  (cytoplasm)
   Genes: YALI0D07634g
   Note: Reaction included due to bidirectional BLAST with S. cerevisiae gene, added by getModelFromHomology

11. xylitol dehydrogenase (D-xyulose-forming) (y001092), EC 1.1.1.9
   NAD + xylitol => D-xylulose + H+ + NADH  (cytoplasm)
   Genes: YALI0E12463g
   Note: Reaction included due to orthology and bidirectional BLAST with S. cerevisiae gene, added by getModelFromHomology

12. xylulokinase (y001094), EC 2.7.1.17
   ATP + D-xylulose => ADP + D-xylulose 5-phosphate + H+  (cytoplasm)
   Genes: YALI0F10923g
   Note: Reaction included due to orthology and bidirectional BLAST with S. cerevisiae gene, added by getModelFromHomology

13. arabinitol dehydrogenase (y300042), EC 1.1.1.11
   D-xylulose + H+ + NADH <=> NAD + D-arabinitol  (cytoplasm)
   Note: Manual curation from iYali4

14. erythrose kinase (y300039)
   ADP + D-erythrose 4-phosphate <=> ATP + erythrose  (cytoplasm)
   Note: Manual curation from iYali4

15. erythrose reductase (y300040), EC 1.1.1.21
   H+ + NADH + erythrose <=> NAD + erythritol  (cytoplasm)
   Genes: YALI0D07634g or YALI0F18590g or YALI0C13508g
   Note: Manual curation from iYali4

Genes: YALI0A15906g, YALI0B07117g, YALI0B21780g, YALI0C09119g, YALI0C13508g, YALI0D04092g, YALI0D07634g, YALI0E18348g, YALI0F06974g, YALI0F18590g, YALI0E12463g, YALI0B08052g, YALI0C20251g, YALI0D07062g, YALI0D08778g, YALI0D11616g, YALI0D12386g, YALI0F09097g, YALI0F24937g, YALI0C11880g, YALI0A02310g, YALI0F10923g, YALI0D02321g